Valine, leucine and isoleucine degradation in Colwellia psychrerythraea GAB14E
Subsystem of EMBL GEMs Colwellia psychrerythraea GAB14E, a genome-scale metabolic model of Colwellia psychrerythraea GAB14E. It holds 7 reactions and 5 genes.
The model file names no subsystems; reactions are grouped by the subsystem or pathway that their identifiers have in BiGG, VMH, KEGG or MetaCyc, so a group may be only a fragment of its pathway.

1. 3-hydroxyacyl-CoA dehydratase (3-hydroxyisobutyryl-CoA) (mitochondria) (ECOAH12), EC 4.2.1.17
   H2O + 2-Methylprop-2-enoyl-CoA -> (S)-3-Hydroxyisobutyryl-CoA  (cytosol)

2. 2 Methylprop 2 enoyl CoA  2 Methylbut 2 enoyl CoA (ECOAH9ir), EC 4.2.1.17
   H2O + Trans-2-Methylbut-2-enoyl-CoA <-> (S)-3-Hydroxy-2-methylbutyryl-CoA  (cytosol)
   Genes: WP_033080862.1

3. 3 hydroxyacyl CoA dehydrogenase  2 Methylacetoacetyl CoA (HACD9), EC 1.1.1.35
   NAD+ + (S)-3-Hydroxy-2-methylbutyryl-CoA <-> H+ + NADH + 2-Methyl-3-acetoacetyl-CoA  (cytosol)

4. 2-Methylacetyl-CoA thiolase (MACCOAT), EC 2.3.1.9
   CoA + 2-Methyl-3-acetoacetyl-CoA -> Acetyl-CoA + Propanoyl-CoA  (cytosol)

5. 2-oxoisovalerate dehydrogenase (acylating; 4-methyl-2-oxopentaoate) (OIVD1r), EC 1.2.1.25
   4-Methyl-2-oxopentanoate + CoA + NAD+ -> CO2 + NADH + Isovaleryl-CoA  (cytosol)
   Genes: WP_033082152.1 and WP_033082153.1 and WP_033082154.1 and WP_033082251.1

6. 2-oxoisovalerate dehydrogenase (acylating; 3-methyl-2-oxobutanoate) (OIVD2), EC 1.2.1.25
   3-Methyl-2-oxobutanoate + CoA + NAD+ -> CO2 + NADH + Isobutyryl-CoA  (cytosol)
   Genes: WP_033082152.1 and WP_033082153.1 and WP_033082154.1 and WP_033082251.1

7. 2-oxoisovalerate dehydrogenase (acylating; 3-methyl-2-oxopentanoate) (OIVD3), EC 1.2.1.25
   (S)-3-Methyl-2-oxopentanoate + CoA + NAD+ -> CO2 + NADH + 2-Methylbutanoyl-CoA  (cytosol)
   Genes: WP_033082152.1 and WP_033082153.1 and WP_033082154.1 and WP_033082251.1

Genes: WP_033080862.1, WP_033082152.1, WP_033082153.1, WP_033082154.1, WP_033082251.1